1283.980 (emmamglass/Bacterial_Pathogens_GENRE_Database): Pentose phosphate pathway
Organism: Staphylococcus haemolyticus
21 reactions and 30 genes.
The model file names no subsystems; reactions are grouped by the subsystem or pathway that their identifiers have in BiGG, VMH, KEGG or MetaCyc, so a group may be only a fragment of its pathway.
The model names genes by KEGG entries, such as mbj:KQ51_01759. These are probably homologs, not this organism's own genes.

1. Ribokinase (rxn33469_c), EC 2.7.1.15
   D-Ribose + ATP ⇌ ADP + H+ + ribose-5-phosphate  (cytosol)
   Genes: mbj:KQ51_01759 or eio:H9L01_01590 or lbw:C3V36_05180 or sha:SH0175 or vga:BSQ33_03655

2. 5-phosphoribose isomerase (rxn38284_c), EC 5.3.1.6
   ribose-5-phosphate ⇌ D-Ribulose5-phosphate  (cytosol)
   Genes: pcay:FRD00_24375 or tte:TTE0146 or sha:SH0720

3. Phosphogluconate Dehydrogenase (Decarboxylating) (rxn38009_c), EC 1.1.1.351, 1.1.1.44
   6-Phospho-D-gluconate + NADP ⇌ NADPH + CO2 + D-Ribulose5-phosphate  (cytosol)
   Genes: snu:SPNA45_01674 or sha:SH1406 or mkr:MKOR_00050

4. D-Arabino-Hex-3-Ulose-6-Phosphate Formaldehyde-Lyase (D-Ribulose-5-Phosphate-Forming) (rxn03643_c), EC 4.1.2.43
   Formaldehyde + D-Ribulose5-phosphate ⇌ D-arabino-6-Phospho-hex-3-ulose  (cytosol)
   Genes: shom:EGX58_03330

5. D-Arabino-Hex-3-Ulose-6-Phosphate Isomerase (rxn16622_c), EC 5.3.1.27
   D-arabino-6-Phospho-hex-3-ulose ⇌ 6-O-phosphonato-beta-D-fructofuranose  (cytosol)
   Genes: shom:EGX58_03325

6. D-Fructose 6-phosphate:D-glyceraldehyde-3-phosphate glycolaldehyde transferase (rxn27536_c), EC 2.2.1.1
   D-Xylulose5-phosphate + D-Erythrose4-phosphate ⇌ 6-O-phosphonato-beta-D-fructofuranose + Glyceraldehyde3-phosphate  (cytosol)
   Genes: shh:ShL2_01442 or apv:Apar_0129

7. Transketolase (rxn34273_c), EC 2.2.1.1
   D-Xylulose5-phosphate + alpha-D-Ribose 5-phosphate ⇌ Glyceraldehyde3-phosphate + Sedoheptulose7-phosphate  (cytosol)
   Genes: shh:ShL2_01442 or apv:Apar_0129

8. 2-Deoxy-D-Ribose-5-Phosphate Acetaldehyde-Lyase (D-Glyceraldehyde-3-Phosphate-Forming) (rxn00784_c), EC 4.1.2.4
   deoxyribose-5-phosphate ⇌ Acetaldehyde + Glyceraldehyde3-phosphate  (cytosol)
   Genes: shh:ShL2_00788

9. Transaldolase (rxn33318_c), EC 2.2.1.2
   Glyceraldehyde3-phosphate + Sedoheptulose7-phosphate ⇌ D-fructose-6-phosphate + D-Erythrose4-phosphate  (cytosol)
   Genes: sha:SH1145

10. Erythrose-4-Phosphate Epimerase (rxn28146_c), EC 5.1.3.1
   D-Ribulose5-phosphate ⇌ D-Xylulose5-phosphate  (cytosol)
   Genes: sha:SH1693

11. 5-phosphoribose pyrophosphorylase (rxn38273_c), EC 2.7.6.1
   ATP + ribose-5-phosphate ⇌ AMP + H+ + PRPP  (cytosol)
   Genes: sha:SH2511

12. Phosphoglucomutase (rxn34262_c), EC 5.4.2.2, 5.4.2.7
   Ribose 1-phosphate ⇌ alpha-D-Ribose 5-phosphate  (cytosol)
   Genes: salx:SALLE_v1c03860 or sha:SH0899 or sha:SH0301

13. 2-Deoxy-D-ribose 1-phosphate 1,5-phosphomutase (rxn01986_c), EC 5.4.2.7
   deoxyribose-1-phosphate ⇌ deoxyribose-5-phosphate  (cytosol)
   Genes: sha:SH0899

14. Deoxyribokinase (rxn01987_c), EC 2.7.1.15
   deoxyribose-5-phosphate + ADP + H+ ⇌ Thyminose + ATP  (cytosol)
   Genes: mbj:KQ51_01759 or eio:H9L01_01590 or lbw:C3V36_05180 or sha:SH0175 or vga:BSQ33_03655

15. ATP:(R)-glycerate 2-phosphotransferase (rxn27876_c), EC 2.7.1.-, 2.7.1.165, 2.7.1.31
   ATP + Glycerate ⇌ ADP + H+ + 2-Phospho-D-glycerate  (cytosol)
   Genes: shh:ShL2_00530 or caer:CSV91_07250 or sha:SH2149

16. beta-D-Glucose:NADP+ 1-oxoreductase (rxn01109_c), EC 1.1.1.119, 1.1.1.47
   NADP + beta-D-Glucose ⇌ Gluconolactone + NADPH + H+  (cytosol)
   Genes: sha:SH0795

17. beta-D-Glucose:NAD+ 1-oxoreductase (rxn01108_c), EC 1.1.1.118, 1.1.1.47
   NAD + beta-D-Glucose ⇌ NADH + H+ + Gluconolactone  (cytosol)
   Genes: sha:SH0795

18. D-Glucono-1,5-lactone lactonohydrolase (rxn01107_c), EC 3.1.1.17
   H2O + Gluconolactone ⇌ GLCN + H+  (cytosol)
   Genes: lyg:C1N55_02070

19. Gluconokinase (rxn34226_c), EC 2.7.1.12
   ATP + GLCN ⇌ ADP + H+ + 6-Phospho-D-gluconate  (cytosol)
   Genes: sha:SH0575

20. 6-Phosphogluconolactonase (rxn19018_c), EC 3.1.1.31
   6-phospho-D-glucono-1-5-lactone + H2O ⇌ H+ + 6-Phospho-D-gluconate  (cytosol)
   Genes: sha:SH1032

21. 6-phosphoglucose dehydrogenase (rxn38115_c), EC 1.1.1.49
   NADP + beta-D-Glucose 6-phosphate ⇌ NADPH + H+ + 6-phospho-D-glucono-1-5-lactone  (cytosol)
   Genes: shh:ShL2_01293